D-Alanine metabolism in Ruminococcus sp. 5
Subsystem of Ruminococcus_sp_5_1_39BFAA (ChildrenGutMicrobialGEMs), a genome-scale metabolic model of Ruminococcus sp. 5. It holds 3 reactions.

1. L-Alanine racemase (rxn00283), EC 5.1.1.1
   L-Alanine ⇌ D-Alanine  (cytosol)

2. D-AlanineD-Alanine ligase (ADP-forming) (rxn00851), EC 6.3.2.4
   ATP + 2 D-Alanine → H+ + ADP + Phosphate + Ala-Ala  (cytosol)

3. D-Alanine:2-oxoglutarate aminotransferase (rxn00849), EC 2.6.1.21
   Pyruvate + D-Glutamate → 2-Oxoglutarate + D-Alanine  (cytosol)
   Genes: unknown gene